Biosynthesis of amino acids - Candidatus Thiothrix sulfatifontis
KEGG pathway tsj01230
Organism: Candidatus Thiothrix sulfatifontis (Prokaryotes > Bacteria > other Gammaproteobacteria > Thiothrix)
Derived from the reference map by orthology, which does not show that the pathway is active here.
Only part of this genome's gene assignments is listed here.
Class: Pathway map

This map presents a modular architecture of the biosynthesis pathways of twenty amino acids, which may be viewed as consisting of the core part and its extensions. The core part is the KEGG module for conversion of three-carbon compounds from glyceraldehyde-3P to pyruvate, together with the pathways around serine and glycine. This KEGG module is the most conserved one in the KEGG MODULE database and is found in almost all the completely sequenced genomes. The extensions are the pathways containing the reaction modules RM001, RM033, RM032, and RM002 for biosynthesis of branched-chain amino acids (left) and basic amino acids (bottom), and the pathways for biosynthesis of histidine and aromatic amino acids (top right). It is interesting to note that the so-called essential amino acids that cannot be synthesized in human and other organisms generally appear in these extensions. Furthermore, the bottom extension of basic amino acids appears to be most divergent containing multiple pathways for lysine biosynthesis and multiple gene sets for arginine biosynthesis.

Lysine biosynthesis, succinyl-DAP pathway, aspartate => lysine (module M00016, complete in this genome):
1. L-Aspartate => 4-Phospho-L-aspartate. Reaction R00480.
2. 4-Phospho-L-aspartate => L-Aspartate 4-semialdehyde. L-Aspartate 4-semialdehyde + Orthophosphate + NADP+ <=> 4-Phospho-L-aspartate + NADPH + H+ (R02291, EC 1.2.1.11). Catalysed by aspartate-semialdehyde dehydrogenase: asd (L3K52_03630).
3. L-Aspartate 4-semialdehyde => (2S,4S)-4-Hydroxy-2,3,4,5-tetrahydrodipicolinate. L-Aspartate 4-semialdehyde + Pyruvate <=> (2S,4S)-4-Hydroxy-2,3,4,5-tetrahydrodipicolinate + H2O (R10147, EC 4.3.3.7). Catalysed by 4-hydroxy-tetrahydrodipicolinate synthase: dapA (L3K52_00015).
4. (2S,4S)-4-Hydroxy-2,3,4,5-tetrahydrodipicolinate => 2,3,4,5-Tetrahydrodipicolinate. 2,3,4,5-Tetrahydrodipicolinate + NAD+ + H2O <=> (2S,4S)-4-Hydroxy-2,3,4,5-tetrahydrodipicolinate + NADH + H+ (R04198, EC 1.17.1.8). Catalysed by 4-hydroxy-tetrahydrodipicolinate reductase: dapB (L3K52_10155). Alternatively: 2,3,4,5-Tetrahydrodipicolinate + NADP+ + H2O <=> (2S,4S)-4-Hydroxy-2,3,4,5-tetrahydrodipicolinate + NADPH + H+ (R04199, EC 1.17.1.8). Catalysed by 4-hydroxy-tetrahydrodipicolinate reductase: dapB.
5. 2,3,4,5-Tetrahydrodipicolinate => N-Succinyl-2-L-amino-6-oxoheptanedioate. Succinyl-CoA + 2,3,4,5-Tetrahydrodipicolinate + H2O <=> CoA + N-Succinyl-2-L-amino-6-oxoheptanedioate (R04365, EC 2.3.1.117). Catalysed by 2,3,4,5-tetrahydropyridine-2,6-dicarboxylate N-succinyltransferase: dapD (L3K52_16930).
6. N-Succinyl-2-L-amino-6-oxoheptanedioate => N-Succinyl-LL-2,6-diaminoheptanedioate. N-Succinyl-LL-2,6-diaminoheptanedioate + 2-Oxoglutarate <=> N-Succinyl-2-L-amino-6-oxoheptanedioate + L-Glutamate (R04475, EC 2.6.1.17). Catalysed by acetylornithine/N-succinyldiaminopimelate aminotransferase: L3K52_00095; N-succinyldiaminopimelate aminotransferase: dapC (L3K52_16935).
7. N-Succinyl-LL-2,6-diaminoheptanedioate => LL-2,6-Diaminoheptanedioate. N-Succinyl-LL-2,6-diaminoheptanedioate + H2O <=> Succinate + LL-2,6-Diaminoheptanedioate (R02734, EC 3.5.1.18). Catalysed by succinyl-diaminopimelate desuccinylase: dapE (L3K52_11615).
8. LL-2,6-Diaminoheptanedioate <=> meso-2,6-Diaminoheptanedioate (R02735, EC 5.1.1.7). Catalysed by diaminopimelate epimerase: dapF (L3K52_02955).
9. meso-2,6-Diaminoheptanedioate => L-Lysine. meso-2,6-Diaminoheptanedioate <=> L-Lysine + CO2 (R00451, EC 4.1.1.20). Catalysed by diaminopimelate decarboxylase: lysA (L3K52_05885).

Valine/isoleucine biosynthesis, pyruvate => valine / 2-oxobutanoate => isoleucine (module M00019, complete in this genome):
1. Pyruvate => (S)-2-Acetolactate. (S)-2-Acetolactate + CO2 <=> 2 Pyruvate (R00226, EC 2.2.1.6). Catalysed by acetolactate synthase I/II/III large subunit: ilvB (L3K52_10670); acetolactate synthase I/III small subunit: ilvN (L3K52_10675).
2. (S)-2-Acetolactate <=> 3-Hydroxy-3-methyl-2-oxobutanoic acid (R05071, EC 1.1.1.86). Catalysed by ketol-acid reductoisomerase: ilvC (L3K52_10680).
3. 3-Hydroxy-3-methyl-2-oxobutanoic acid => (R)-2,3-Dihydroxy-3-methylbutanoate. (R)-2,3-Dihydroxy-3-methylbutanoate + NADP+ <=> 3-Hydroxy-3-methyl-2-oxobutanoic acid + NADPH + H+ (R04440, EC 1.1.1.86). Catalysed by ketol-acid reductoisomerase: ilvC.
Alternative to steps 2-3: (S)-2-Acetolactate => (R)-2,3-Dihydroxy-3-methylbutanoate. (R)-2,3-Dihydroxy-3-methylbutanoate + NADP+ <=> (S)-2-Acetolactate + NADPH + H+ (R04439, EC 1.1.1.86). Catalysed by ketol-acid reductoisomerase: ilvC.
4. (R)-2,3-Dihydroxy-3-methylbutanoate => 3-Methyl-2-oxobutanoic acid. (R)-2,3-Dihydroxy-3-methylbutanoate <=> 3-Methyl-2-oxobutanoic acid + H2O (R04441, EC 4.2.1.9). Catalysed by dihydroxy-acid dehydratase: ilvD (L3K52_03510).
5. 3-Methyl-2-oxobutanoic acid <=> L-Valine. Reaction R01214.
6. New starting compound: 2-Oxobutanoate => (S)-2-Aceto-2-hydroxybutanoate. Pyruvate + 2-Oxobutanoate <=> (S)-2-Aceto-2-hydroxybutanoate + CO2 (R08648, EC 2.2.1.6). Catalysed by acetolactate synthase I/II/III large subunit: ilvB; acetolactate synthase I/III small subunit: ilvN.
7. (S)-2-Aceto-2-hydroxybutanoate <=> (R)-3-Hydroxy-3-methyl-2-oxopentanoate (R05069, EC 1.1.1.86). Catalysed by ketol-acid reductoisomerase: ilvC.
8. (R)-3-Hydroxy-3-methyl-2-oxopentanoate => (R)-2,3-Dihydroxy-3-methylpentanoate. (R)-2,3-Dihydroxy-3-methylpentanoate + NADP+ <=> (R)-3-Hydroxy-3-methyl-2-oxopentanoate + NADPH + H+ (R05068, EC 1.1.1.86). Catalysed by ketol-acid reductoisomerase: ilvC.
9. (R)-2,3-Dihydroxy-3-methylpentanoate => (S)-3-Methyl-2-oxopentanoic acid. (R)-2,3-Dihydroxy-3-methylpentanoate <=> (S)-3-Methyl-2-oxopentanoic acid + H2O (R05070, EC 4.2.1.9). Catalysed by dihydroxy-acid dehydratase: ilvD.
10. (S)-3-Methyl-2-oxopentanoic acid <=> L-Isoleucine. Reaction R02199.

Shikimate pathway, phosphoenolpyruvate + erythrose-4P => chorismate (module M00022, complete in this genome):
1. Phosphoenolpyruvate + D-Erythrose 4-phosphate => 2-Dehydro-3-deoxy-D-arabino-heptonate 7-phosphate. Phosphoenolpyruvate + D-Erythrose 4-phosphate + H2O <=> 2-Dehydro-3-deoxy-D-arabino-heptonate 7-phosphate + Orthophosphate (R01826, EC 2.5.1.54). Catalysed by 3-deoxy-7-phosphoheptulonate synthase: aroG (L3K52_15655).
2. 2-Dehydro-3-deoxy-D-arabino-heptonate 7-phosphate => 3-Dehydroquinate. 2-Dehydro-3-deoxy-D-arabino-heptonate 7-phosphate <=> 3-Dehydroquinate + Orthophosphate (R03083, EC 4.2.3.4). Catalysed by 3-dehydroquinate synthase: aroB (L3K52_09485).
3. 3-Dehydroquinate => 3-Dehydroshikimate. 3-Dehydroquinate <=> 3-Dehydroshikimate + H2O (R03084, EC 4.2.1.10). Catalysed by 3-dehydroquinate dehydratase II: aroQ (L3K52_11570).
4. 3-Dehydroshikimate => Shikimate. Shikimate + NADP+ <=> 3-Dehydroshikimate + NADPH + H+ (R02413, EC 1.1.1.25). Catalysed by shikimate dehydrogenase: aroE (L3K52_11340).
5. Shikimate => Shikimate 3-phosphate. Reaction R02412.
6. Shikimate 3-phosphate => 5-O-(1-Carboxyvinyl)-3-phosphoshikimate. Phosphoenolpyruvate + Shikimate 3-phosphate <=> Orthophosphate + 5-O-(1-Carboxyvinyl)-3-phosphoshikimate (R03460, EC 2.5.1.19). Catalysed by 3-phosphoshikimate 1-carboxyvinyltransferase: aroA (L3K52_11395).
7. 5-O-(1-Carboxyvinyl)-3-phosphoshikimate => Chorismate. 5-O-(1-Carboxyvinyl)-3-phosphoshikimate <=> Chorismate + Orthophosphate (R01714, EC 4.2.3.5). Catalysed by chorismate synthase: aroC (L3K52_07815).

Histidine biosynthesis, PRPP => histidine (module M00026, complete in this genome):
1. 5-Phospho-alpha-D-ribose 1-diphosphate => 1-(5-Phospho-D-ribosyl)-ATP. 1-(5-Phospho-D-ribosyl)-ATP + Diphosphate <=> ATP + 5-Phospho-alpha-D-ribose 1-diphosphate (R01071, EC 2.4.2.17). Catalysed by ATP phosphoribosyltransferase: hisG (L3K52_15650).
2. 1-(5-Phospho-D-ribosyl)-ATP => Phosphoribosyl-AMP. Reaction R04035.
3. Phosphoribosyl-AMP => 5-(5-Phospho-D-ribosylaminoformimino)-1-(5-phosphoribosyl)-imidazole-4-carboxamide. Phosphoribosyl-AMP + H2O <=> 5-(5-Phospho-D-ribosylaminoformimino)-1-(5-phosphoribosyl)-imidazole-4-carboxamide (R04037, EC 3.5.4.19). Catalysed by phosphoribosyl-AMP cyclohydrolase: hisI (L3K52_01630).
4. 5-(5-Phospho-D-ribosylaminoformimino)-1-(5-phosphoribosyl)-imidazole-4-carboxamide <=> N-(5'-Phospho-D-1'-ribulosylformimino)-5-amino-1-(5''-phospho-D-ribosyl)-4-imidazolecarboxamide (R04640, EC 5.3.1.16). Catalysed by phosphoribosylformimino-5-aminoimidazole carboxamide ribotide isomerase: hisA (L3K52_04815).
5. N-(5'-Phospho-D-1'-ribulosylformimino)-5-amino-1-(5''-phospho-D-ribosyl)-4-imidazolecarboxamide => D-erythro-1-(Imidazol-4-yl)glycerol 3-phosphate. N-(5'-Phospho-D-1'-ribulosylformimino)-5-amino-1-(5''-phospho-D-ribosyl)-4-imidazolecarboxamide + L-Glutamine <=> D-erythro-1-(Imidazol-4-yl)glycerol 3-phosphate + 1-(5'-Phosphoribosyl)-5-amino-4-imidazolecarboxamide + L-Glutamate (R04558, EC 4.3.2.10). Catalysed by imidazole glycerol-phosphate synthase subunit HisF: hisF (L3K52_04800); imidazole glycerol-phosphate synthase subunit HisH: hisH (L3K52_02695).
6. D-erythro-1-(Imidazol-4-yl)glycerol 3-phosphate => 3-(Imidazol-4-yl)-2-oxopropyl phosphate. D-erythro-1-(Imidazol-4-yl)glycerol 3-phosphate <=> 3-(Imidazol-4-yl)-2-oxopropyl phosphate + H2O (R03457, EC 4.2.1.19). Catalysed by imidazoleglycerol-phosphate dehydratase: hisB (L3K52_02635), hisB (L3K52_02665).
7. 3-(Imidazol-4-yl)-2-oxopropyl phosphate => L-Histidinol phosphate. L-Histidinol phosphate + 2-Oxoglutarate <=> 3-(Imidazol-4-yl)-2-oxopropyl phosphate + L-Glutamate (R03243, EC 2.6.1.9). Catalysed by histidinol-phosphate aminotransferase: hisC (L3K52_11380), hisC (L3K52_16520).
8. L-Histidinol phosphate => L-Histidinol. Reaction R03013.
9. L-Histidinol => L-Histidinal. L-Histidinol + NAD+ <=> L-Histidinal + NADH + H+ (R03012, EC 1.1.1.23). Catalysed by histidinol dehydrogenase: hisD (L3K52_15660).
10. L-Histidinal => L-Histidine. L-Histidinal + H2O + NAD+ <=> L-Histidine + NADH + H+ (R01163, EC 1.1.1.23). Catalysed by histidinol dehydrogenase: hisD.

Ornithine biosynthesis, glutamate => ornithine (module M00028, complete in this genome):
1. L-Glutamate => N-Acetyl-L-glutamate. Acetyl-CoA + L-Glutamate <=> CoA + N-Acetyl-L-glutamate (R00259, EC 2.3.1.1). Catalysed by glutamate N-acetyltransferase / amino-acid N-acetyltransferase: argJ (L3K52_07710); amino-acid N-acetyltransferase: argA (L3K52_05060).
2. N-Acetyl-L-glutamate => N-Acetyl-L-glutamate 5-phosphate. ATP + N-Acetyl-L-glutamate <=> ADP + N-Acetyl-L-glutamate 5-phosphate (R02649, EC 2.7.2.8). Catalysed by acetylglutamate kinase: argB (L3K52_10275).
3. N-Acetyl-L-glutamate 5-phosphate => N-Acetyl-L-glutamate 5-semialdehyde. N-Acetyl-L-glutamate 5-semialdehyde + Orthophosphate + NADP+ <=> N-Acetyl-L-glutamate 5-phosphate + NADPH + H+ (R03443, EC 1.2.1.38). Catalysed by N-acetyl-gamma-glutamyl-phosphate reductase: argC (L3K52_06485).
4. N-Acetyl-L-glutamate 5-semialdehyde => N-Acetylornithine. N-Acetylornithine + 2-Oxoglutarate <=> N-Acetyl-L-glutamate 5-semialdehyde + L-Glutamate (R02283, EC 2.6.1.11). Catalysed by acetylornithine/N-succinyldiaminopimelate aminotransferase: L3K52_00095.
5. N-Acetylornithine => L-Ornithine. N-Acetylornithine + L-Glutamate <=> L-Ornithine + N-Acetyl-L-glutamate (R02282, EC 2.3.1.35). Catalysed by glutamate N-acetyltransferase / amino-acid N-acetyltransferase: argJ.

Pentose phosphate pathway, non-oxidative phase, fructose-6P => ribose-5P (module M00007, complete in this genome):
1. D-Fructose 6-phosphate + D-Glyceraldehyde 3-phosphate <=> D-Erythrose 4-phosphate + D-Xylulose 5-phosphate (R01067, EC 2.2.1.1). Catalysed by transketolase: tkt (L3K52_04710).
2. D-Erythrose 4-phosphate + D-Fructose 6-phosphate <=> Sedoheptulose 7-phosphate + D-Glyceraldehyde 3-phosphate. Sedoheptulose 7-phosphate + D-Glyceraldehyde 3-phosphate <=> D-Erythrose 4-phosphate + D-Fructose 6-phosphate (R08575, EC 2.2.1.2). Catalysed by transaldolase: tal (L3K52_12455).
3. Sedoheptulose 7-phosphate + D-Glyceraldehyde 3-phosphate <=> D-Ribose 5-phosphate + D-Xylulose 5-phosphate (R01641, EC 2.2.1.1). Catalysed by transketolase: tkt.
4. D-Xylulose 5-phosphate <=> D-Ribulose 5-phosphate. D-Ribulose 5-phosphate <=> D-Xylulose 5-phosphate (R01529, EC 5.1.3.1). Catalysed by ribulose-phosphate 3-epimerase: rpe (L3K52_15085).
5. D-Ribulose 5-phosphate <=> D-Ribose 5-phosphate. D-Ribose 5-phosphate <=> D-Ribulose 5-phosphate (R01056, EC 5.3.1.6). Catalysed by ribose 5-phosphate isomerase A: rpiA (L3K52_05760).

Glycolysis, core module involving three-carbon compounds (module M00002, complete in this genome):
1. Glycerone phosphate <=> D-Glyceraldehyde 3-phosphate. D-Glyceraldehyde 3-phosphate <=> Glycerone phosphate (R01015, EC 5.3.1.1). Catalysed by triosephosphate isomerase (TIM): tpiA (L3K52_08945).
2. D-Glyceraldehyde 3-phosphate <=> 3-Phospho-D-glyceroyl phosphate. D-Glyceraldehyde 3-phosphate + Orthophosphate + NAD+ <=> 3-Phospho-D-glyceroyl phosphate + NADH + H+ (R01061, EC 1.2.1.12). Catalysed by glyceraldehyde 3-phosphate dehydrogenase (phosphorylating): gap (L3K52_04715).
3. 3-Phospho-D-glyceroyl phosphate <=> 3-Phospho-D-glycerate. Reaction R01512.
4. 3-Phospho-D-glycerate <=> 2-Phospho-D-glycerate. 2-Phospho-D-glycerate <=> 3-Phospho-D-glycerate (R01518, EC 5.4.2.12). Catalysed by 2,3-bisphosphoglycerate-independent phosphoglycerate mutase: gpmI (L3K52_04765).
5. 2-Phospho-D-glycerate <=> Phosphoenolpyruvate. 2-Phospho-D-glycerate <=> Phosphoenolpyruvate + H2O (R00658, EC 4.2.1.11). Catalysed by enolase 1/2/3: eno (L3K52_10575).
6. Phosphoenolpyruvate => Pyruvate. Reaction R00200.

Citrate cycle, first carbon oxidation, oxaloacetate => 2-oxoglutarate (module M00010, complete in this genome):
1. Oxaloacetate + Acetyl-CoA => Citrate. Citrate + CoA <=> Acetyl-CoA + H2O + Oxaloacetate (R00351, EC 2.3.3.5). Catalysed by 2-methylcitrate synthase: prpC (L3K52_12810).
2. Citrate => Isocitrate. Citrate <=> cis-Aconitate + H2O (R01325, EC 4.2.1.3). Catalysed by aconitate hydratase 2 / 2-methylisocitrate dehydratase: acnB (L3K52_10215). Then: Isocitrate <=> cis-Aconitate + H2O (R01900, EC 4.2.1.3). Catalysed by aconitate hydratase 2 / 2-methylisocitrate dehydratase: acnB. Alternatively: Citrate <=> Isocitrate (R01324, EC 4.2.1.3). Catalysed by aconitate hydratase 2 / 2-methylisocitrate dehydratase: acnB.
3. Isocitrate => 2-Oxoglutarate. Isocitrate + NADP+ <=> Oxalosuccinate + NADPH + H+ (R01899, EC 1.1.1.42). Catalysed by isocitrate dehydrogenase: icd (L3K52_12060). Then: Oxalosuccinate <=> 2-Oxoglutarate + CO2 (R00268, EC 1.1.1.42). Catalysed by isocitrate dehydrogenase: icd. Alternatively: Isocitrate + NADP+ <=> 2-Oxoglutarate + CO2 + NADPH + H+ (R00267, EC 1.1.1.42). Catalysed by isocitrate dehydrogenase: icd.

Proline biosynthesis, glutamate => proline (module M00015, complete in this genome):
1. L-Glutamate => L-Glutamyl 5-phosphate. ATP + L-Glutamate <=> ADP + L-Glutamyl 5-phosphate (R00239, EC 2.7.2.11). Catalysed by glutamate 5-kinase: proB (L3K52_01845).
2. L-Glutamyl 5-phosphate => L-Glutamate 5-semialdehyde. Reaction R03313.
3. L-Glutamate 5-semialdehyde => (S)-1-Pyrroline-5-carboxylate. L-Glutamate 5-semialdehyde <=> (S)-1-Pyrroline-5-carboxylate + H2O (R03314). Non-enzymatic.
4. (S)-1-Pyrroline-5-carboxylate => L-Proline. L-Proline + NADP+ <=> (S)-1-Pyrroline-5-carboxylate + NADPH + H+ (R01251, EC 1.5.1.2). Catalysed by pyrroline-5-carboxylate reductase: proC (L3K52_01380).

Isoleucine biosynthesis, pyruvate => 2-oxobutanoate (module M00535, partly present):
1. Pyruvate => (R)-2-Methylmalate. Reaction R07399.
2. (R)-2-Methylmalate => 2-Methylmaleate. (R)-2-Methylmalate <=> 2-Methylmaleate + H2O (R03896, EC 4.2.1.35). Catalysed by 3-isopropylmalate/(R)-2-methylmalate dehydratase large subunit: leuC (L3K52_08720); 3-isopropylmalate/(R)-2-methylmalate dehydratase small subunit: leuD (L3K52_08725).
3. 2-Methylmaleate => D-erythro-3-Methylmalate. 2-Methylmaleate + H2O <=> D-erythro-3-Methylmalate (R03898, EC 4.2.1.35). Catalysed by 3-isopropylmalate/(R)-2-methylmalate dehydratase large subunit: leuC; 3-isopropylmalate/(R)-2-methylmalate dehydratase small subunit: leuD.
4. D-erythro-3-Methylmalate => 2-Oxobutanoate. 2-Oxobutanoate + CO2 + NADH + H+ <=> D-erythro-3-Methylmalate + NAD+ (R00994, EC 1.1.1.85). Catalysed by 3-isopropylmalate dehydrogenase: leuB (L3K52_08730).

Formaldehyde assimilation, ribulose monophosphate pathway (module M00345, partly present):
1. D-Ribulose 5-phosphate + Formaldehyde <=> D-arabino-Hex-3-ulose 6-phosphate. Reaction R05338.
2. D-arabino-Hex-3-ulose 6-phosphate <=> D-Fructose 6-phosphate. Reaction R05339.
3. D-Fructose 6-phosphate <=> D-Fructose 1,6-bisphosphate. ATP + D-Fructose 6-phosphate <=> ADP + D-Fructose 1,6-bisphosphate (R00756, EC 2.7.1.11). Catalysed by ATP-dependent phosphofructokinase / diphosphate-dependent phosphofructokinase: L3K52_04600.
4. D-Fructose 1,6-bisphosphate <=> D-Glyceraldehyde 3-phosphate. D-Fructose 1,6-bisphosphate <=> Glycerone phosphate + D-Glyceraldehyde 3-phosphate (R01068, EC 4.1.2.13). Catalysed by fructose-bisphosphate aldolase, class II: fba (L3K52_04730).

Arginine biosynthesis, ornithine => arginine (module M00844, partly present):
1. Carbamoyl phosphate + L-Ornithine => L-Citrulline. Carbamoyl phosphate + L-Ornithine <=> Orthophosphate + L-Citrulline (R01398, EC 2.1.3.3). Catalysed by ornithine carbamoyltransferase: argF (L3K52_00090).
2. L-Citrulline + L-Aspartate => N-(L-Arginino)succinate. Reaction R01954.
3. N-(L-Arginino)succinate => L-Arginine + Fumarate. N-(L-Arginino)succinate <=> Fumarate + L-Arginine (R01086, EC 4.3.2.1). Catalysed by argininosuccinate lyase: argH (L3K52_00475).

Further reactions:
L-Homocysteine => L-Methionine. 5-Methyltetrahydrofolate + L-Homocysteine <=> Tetrahydrofolate + L-Methionine (R00946, EC 2.1.1.13). Catalysed by 5-methyltetrahydrofolate--homocysteine methyltransferase: metH (L3K52_12105).
L-Threonine => 2-Oxobutanoate. L-Threonine <=> 2-Oxobutanoate + Ammonia (R00996, EC 4.3.1.19). Catalysed by threonine dehydratase: ilvA (L3K52_05755).
L-Methionine => S-Adenosyl-L-methionine. Orthophosphate + Diphosphate + S-Adenosyl-L-methionine <=> ATP + L-Methionine + H2O (R00177, EC 2.5.1.6). Catalysed by S-adenosylmethionine synthetase: metK (L3K52_04705).
Chorismate => Anthranilate. Chorismate + Ammonia <=> Anthranilate + Pyruvate + H2O (R00985, EC 4.1.3.27). Catalysed by anthranilate synthase component I: trpE (L3K52_17205).
Chorismate => Anthranilate. Chorismate + L-Glutamine <=> Anthranilate + Pyruvate + L-Glutamate (R00986, EC 4.1.3.27). Catalysed by anthranilate synthase component I: trpE.
Anthranilate => N-(5-Phospho-D-ribosyl)anthranilate. N-(5-Phospho-D-ribosyl)anthranilate + Diphosphate <=> Anthranilate + 5-Phospho-alpha-D-ribose 1-diphosphate (R01073, EC 2.4.2.18). Catalysed by anthranilate phosphoribosyltransferase: trpD (L3K52_11690).
1-(2-Carboxyphenylamino)-1-deoxy-D-ribulose 5-phosphate => Indoleglycerol phosphate. 1-(2-Carboxyphenylamino)-1-deoxy-D-ribulose 5-phosphate <=> Indoleglycerol phosphate + CO2 + H2O (R03508, EC 4.1.1.48). Catalysed by indole-3-glycerol phosphate synthase: trpC (L3K52_11695).
Indoleglycerol phosphate => L-Tryptophan. L-Serine + Indoleglycerol phosphate <=> L-Tryptophan + D-Glyceraldehyde 3-phosphate + H2O (R02722, EC 4.2.1.20). Catalysed by tryptophan synthase alpha chain: trpA (L3K52_08345).
O-Phospho-L-homoserine => L-Threonine. O-Phospho-L-homoserine + H2O <=> L-Threonine + Orthophosphate (R01466, EC 4.2.3.1). Catalysed by threonine synthase: thrC (L3K52_15440).
3-Phosphonooxypyruvate <=> O-Phospho-L-serine. O-Phospho-L-serine + 2-Oxoglutarate <=> 3-Phosphonooxypyruvate + L-Glutamate (R04173, EC 2.6.1.52). Catalysed by phosphoserine aminotransferase: serC (L3K52_15800).
Chorismate <=> Prephenate (R01715, EC 5.4.99.5). Catalysed by chorismate mutase / prephenate dehydratase: pheA (L3K52_15795).
Prephenate => Phenylpyruvate. Prephenate <=> Phenylpyruvate + H2O + CO2 (R01373, EC 4.2.1.51). Catalysed by chorismate mutase / prephenate dehydratase: pheA.
Phenylpyruvate => L-Phenylalanine. L-Phenylalanine + 2-Oxoglutarate <=> Phenylpyruvate + L-Glutamate (R00694, EC 2.6.1.1, 2.6.1.9). Catalysed by aspartate aminotransferase: L3K52_11185; histidinol-phosphate aminotransferase: hisC.
3-(4-Hydroxyphenyl)pyruvate => L-Tyrosine. L-Tyrosine + 2-Oxoglutarate <=> 3-(4-Hydroxyphenyl)pyruvate + L-Glutamate (R00734, EC 2.6.1.1, 2.6.1.9). Catalysed by aspartate aminotransferase: L3K52_11185; histidinol-phosphate aminotransferase: hisC.
L-Arogenate => L-Phenylalanine. L-Arogenate <=> L-Phenylalanine + H2O + CO2 (R00691, EC 4.2.1.51). Catalysed by chorismate mutase / prephenate dehydratase: pheA.
L-Serine => O-Acetyl-L-serine. L-Serine + Acetyl-CoA <=> O-Acetyl-L-serine + CoA (R00586, EC 2.3.1.30). Catalysed by serine O-acetyltransferase: cysE (L3K52_08105), cysE (L3K52_08545).
3-Methyl-2-oxobutanoic acid => alpha-Isopropylmalate. alpha-Isopropylmalate + CoA <=> Acetyl-CoA + 3-Methyl-2-oxobutanoic acid + H2O (R01213, EC 2.3.3.13). Catalysed by 2-isopropylmalate synthase: leuA (L3K52_03990).
alpha-Isopropylmalate => (2R,3S)-3-Isopropylmalate. (2R,3S)-3-Isopropylmalate <=> alpha-Isopropylmalate (R10170, EC 4.2.1.33). Catalysed by 3-isopropylmalate/(R)-2-methylmalate dehydratase large subunit: leuC; 3-isopropylmalate/(R)-2-methylmalate dehydratase small subunit: leuD.
(2R,3S)-3-Isopropylmalate => 4-Methyl-2-oxopentanoate. (2R,3S)-3-Isopropylmalate + NAD+ <=> 4-Methyl-2-oxopentanoate + CO2 + NADH + H+ (R10052, EC 1.1.1.85). Catalysed by 3-isopropylmalate dehydrogenase: leuB.
L-Aspartate <=> Oxaloacetate. L-Aspartate + 2-Oxoglutarate <=> Oxaloacetate + L-Glutamate (R00355, EC 2.6.1.1). Catalysed by aspartate aminotransferase: L3K52_11185.
L-Glutamine => L-Glutamate. 2 L-Glutamate + NADP+ <=> L-Glutamine + 2-Oxoglutarate + NADPH + H+ (R00114, EC 1.4.1.13). Catalysed by glutamate synthase (NADPH) large chain: gltB (L3K52_15405).
L-Serine => Pyruvate. L-Serine <=> Pyruvate + Ammonia (R00220, EC 4.3.1.19). Catalysed by threonine dehydratase: ilvA.
(S)-1-Pyrroline-5-carboxylate => L-Proline. L-Proline + NAD+ <=> (S)-1-Pyrroline-5-carboxylate + NADH + H+ (R01248, EC 1.5.1.2). Catalysed by pyrroline-5-carboxylate reductase: proC.
O-Acetyl-L-serine => S-Sulfo-L-cysteine. O-Acetyl-L-serine + Thiosulfate <=> S-Sulfo-L-cysteine + Acetate (R03132, EC 2.5.1.144). Catalysed by S-sulfo-L-cysteine synthase (O-acetyl-L-serine-dependent): cysM (L3K52_15905).
L-Histidinol => L-Histidine. L-Histidinol + 2 NAD+ + H2O <=> L-Histidine + 2 NADH + 2 H+ (R01158, EC 1.1.1.23). Catalysed by histidinol dehydrogenase: hisD.

Modules complete in this genome:
Valine/isoleucine biosynthesis, pyruvate => valine / 2-oxobutanoate => isoleucine (M00019)
Shikimate pathway, phosphoenolpyruvate + erythrose-4P => chorismate (M00022)
Histidine biosynthesis, PRPP => histidine (M00026)
Ornithine biosynthesis, glutamate => ornithine (M00028)
Citrate cycle, first carbon oxidation, oxaloacetate => 2-oxoglutarate (M00010)
Glycolysis, core module involving three-carbon compounds (M00002)
Pentose phosphate pathway, non-oxidative phase, fructose-6P => ribose-5P (M00007)
Proline biosynthesis, glutamate => proline (M00015)
Lysine biosynthesis, succinyl-DAP pathway, aspartate => lysine (M00016)
Isoleucine biosynthesis, threonine => 2-oxobutanoate => isoleucine (M00570)
Leucine biosynthesis, 2-oxoisovalerate => 2-oxoisocaproate (M00432)
